D-Alanine metabolism in Methylobacterium sp. Leaf85
Subsystem of Methylobacterium_sp__Leaf85_SEED_model (roschlec/phdproject), a genome-scale metabolic model of Methylobacterium sp. Leaf85. It holds 3 reactions and 2 genes.
The model file names no subsystems; reactions are grouped by the subsystem or pathway that their identifiers have in BiGG, VMH, KEGG or MetaCyc, so a group may be only a fragment of its pathway.

1. alanine racemase (rxn00283_c0), EC 5.1.1.1
   L-Alanine ⇌ D-Alanine  (cytosol_0)
   Genes: fig|1736241.4.peg.392

2. D-Alanine:2-oxoglutarate aminotransferase (rxn00849_c0), EC 2.6.1.21
   2-Oxoglutarate + D-Alanine ⇌ Pyruvate + D-Glutamate  (cytosol_0)
   Genes: fig|1736241.4.peg.4843

3. D-AlanineD-Alanine ligase (ADP-forming) (rxn00851_c0), EC 6.3.2.4
   2 D-Alanine + ATP → Ala-Ala + Phosphate + H+ + ADP  (cytosol_0)
   Genes: unknown gene